One subsystem of filtered-Reactions.tbl (DriesClose/Validation-PaRMMoSaHN), a genome-scale metabolic model of an organism or community that the file does not name: 38 reactions and 3 genes.

1. Succinyl-CoA:acetyl-CoA C-acyltransferase, EC 2.3.1.9, 2.3.1.16
   CoA + 3-Oxoadipyl-CoA → Acetyl-CoA + Succinyl-CoA  (cytosol)
   Genes: EGBHEG_13825 or EGBHEG_24725

2. acetyl-CoA:propanoyl-CoA 2-C-acetyltransferase, EC 2.3.1.9, 2.3.1.16
   Acetyl-CoA + Propionyl-CoA ⇌ CoA + 2-Methylacetoacetyl-CoA  (cytosol)
   Genes: EGBHEG_13825 or EGBHEG_24725

3. butanoyl-CoA:acetyl-CoA C-butanoyltransferase, EC 2.3.1.9, 2.3.1.16
   Acetyl-CoA + Butyryl-CoA ⇌ CoA + 3-Oxohexanoyl-CoA  (cytosol)
   Genes: EGBHEG_13825 or EGBHEG_24725

4. (S)-Hydroxyhexanoyl-CoA:NAD+ oxidoreductase, EC 1.1.1.35
   NAD + (S)-Hydroxyhexanoyl-CoA ⇌ H+ + NADH + 3-Oxohexanoyl-CoA  (cytosol)
   Genes: EGBHEG_23535

5. Octanoyl-CoA:acetyl-CoA C-acyltransferase, EC 2.3.1.9, 2.3.1.16
   Acetyl-CoA + Octanoyl-CoA ⇌ CoA + 3-Oxodecanoyl-CoA  (cytosol)
   Genes: EGBHEG_13825 or EGBHEG_24725

6. (S)-Hydroxydecanoyl-CoA:NAD+ oxidoreductase, EC 1.1.1.35
   NAD + (S)-Hydroxydecanoyl-CoA ⇌ H+ + NADH + 3-Oxodecanoyl-CoA  (cytosol)
   Genes: EGBHEG_23535

7. myristoyl-CoA:acetylCoA C-myristoyltransferase, EC 2.3.1.9, 2.3.1.16
   Acetyl-CoA + Myristoyl-CoA ⇌ CoA + 3-Oxopalmitoyl-CoA  (cytosol)
   Genes: EGBHEG_13825 or EGBHEG_24725

8. (S)-3-Hydroxyhexadecanoyl-CoA:NAD+ oxidoreductase, EC 1.1.1.35
   NAD + (S)-3-Hydroxyhexadecanoyl-CoA ⇌ H+ + NADH + 3-Oxopalmitoyl-CoA  (cytosol)
   Genes: EGBHEG_23535

9. Decanoyl-CoA:acetyl-CoA C-acyltransferase, EC 2.3.1.9, 2.3.1.16
   Acetyl-CoA + Decanoyl-CoA ⇌ CoA + 3-Oxododecanoyl-CoA  (cytosol)
   Genes: EGBHEG_13825 or EGBHEG_24725

10. (S)-3-Hydroxydodecanoyl-CoA:NAD+ oxidoreductase, EC 1.1.1.35
   NAD + (S)-3-Hydroxydodecanoyl-CoA ⇌ H+ + NADH + 3-Oxododecanoyl-CoA  (cytosol)
   Genes: EGBHEG_23535

11. Hexanoyl-CoA:acetyl-CoA C-acyltransferase, EC 2.3.1.9, 2.3.1.16
   Acetyl-CoA + Hexanoyl-CoA ⇌ CoA + 3-Oxooctanoyl-CoA  (cytosol)
   Genes: EGBHEG_13825 or EGBHEG_24725

12. (S)-Hydroxyoctanoyl-CoA:NAD+ oxidoreductase, EC 1.1.1.35
   NAD + (S)-Hydroxyoctanoyl-CoA ⇌ H+ + NADH + 3-Oxooctanoyl-CoA  (cytosol)
   Genes: EGBHEG_23535

13. rxn03796, EC 2.3.1.9, 2.3.1.16
   CoA + Benzoyl acetyl-CoA ⇌ H+ + Acetyl-CoA + Benzoyl-CoA  (cytosol)
   Genes: EGBHEG_13825 or EGBHEG_24725

14. Acyl-CoA:acetyl-CoA C-acyltransferase, EC 2.3.1.9, 2.3.1.16
   Acetyl-CoA + Acyl-CoA ⇌ CoA + 3-Oxoacyl-CoA  (cytosol)
   Genes: EGBHEG_13825 or EGBHEG_24725

15. (3S)-3-Hydroxyacyl-CoA:NAD+ oxidoreductase, EC 1.1.1.35
   NAD + (S)-3-Hydroxyacyl-CoA ⇌ H+ + NADH + 3-Oxoacyl-CoA  (cytosol)
   Genes: EGBHEG_23535

16. Lauroyl-CoA:acetyl-CoA C-acyltransferase, EC 2.3.1.9, 2.3.1.16
   Acetyl-CoA + Lauroyl-CoA ⇌ CoA + 3-Oxotetradecanoyl-CoA  (cytosol)
   Genes: EGBHEG_13825 or EGBHEG_24725

17. (S)-3-Hydroxytetradecanoyl-CoA:NAD+ oxidoreductase, EC 1.1.1.35
   H+ + NADH + 3-Oxotetradecanoyl-CoA → NAD + (S)-3-Hydroxytetradecanoyl-CoA  (cytosol)
   Genes: EGBHEG_23535

18. rxn07681, EC 2.3.1.9, 2.3.1.16
   Acetyl-CoA + OPC6-CoA ⇌ CoA + 3-Oxo-OPC8-CoA  (cytosol)
   Genes: EGBHEG_13825 or EGBHEG_24725

19. rxn07680, EC 1.1.1.35
   NAD + 3-Hydroxy-OPC8-CoA ⇌ H+ + NADH + 3-Oxo-OPC8-CoA  (cytosol)
   Genes: EGBHEG_23535

20. rxn07685, EC 2.3.1.9, 2.3.1.16
   Acetyl-CoA + OPC4-CoA ⇌ CoA + 3-Oxo-OPC6-CoA  (cytosol)
   Genes: EGBHEG_13825 or EGBHEG_24725

21. rxn07684, EC 1.1.1.35
   NAD + 3-Hydroxy-OPC6-CoA ⇌ H+ + NADH + 3-Oxo-OPC6-CoA  (cytosol)
   Genes: EGBHEG_23535

22. rxn07689, EC 2.3.1.9, 2.3.1.16
   Acetyl-CoA + (+)-7-Isojasmonic acid CoA ⇌ CoA + 3-Oxo-OPC4-CoA  (cytosol)
   Genes: EGBHEG_13825 or EGBHEG_24725

23. rxn07688, EC 1.1.1.35
   NAD + 3-Hydroxy-OPC4-CoA ⇌ H+ + NADH + 3-Oxo-OPC4-CoA  (cytosol)
   Genes: EGBHEG_23535

24. rxn07727, EC 2.3.1.9, 2.3.1.16
   Acetyl-CoA + (4Z,7Z,10Z,13Z,16Z,19Z)-Docosahexaenoyl-CoA ⇌ CoA + (6Z,9Z,12Z,15Z,18Z,21Z)-3-Oxotetracosahexa-6,9,12,15,18,21-enoyl-CoA  (cytosol)
   Genes: EGBHEG_13825 or EGBHEG_24725

25. rxn07743, EC 2.3.1.9, 2.3.1.16
   Acetyl-CoA + (4Z,7Z,10Z,13Z,16Z)-Docosapentaenoyl-CoA ⇌ CoA + (6Z,9Z,12Z,15Z,18Z)-3-Oxotetracosapenta-6,9,12,15,18-enoyl-CoA  (cytosol)
   Genes: EGBHEG_13825 or EGBHEG_24725

26. 7-methyl-3-oxo-6-octenoyl-CoA:acetyl-CoA C-acyltransferase, EC 2.3.1.9, 2.3.1.16
   CoA + 7-Methyl-3-oxo-6-octenoyl-CoA ⇌ Acetyl-CoA + 5-Methylhex-4-enoyl-CoA  (cytosol)
   Genes: EGBHEG_13825 or EGBHEG_24725

27. 3-methylcrotonyl-CoA:acetyl-CoA C-acyltransferase, EC 2.3.1.9, 2.3.1.16
   CoA + 5-Methyl-3-oxo-4-hexenoyl-CoA ⇌ H+ + Acetyl-CoA + Dimethylacryloyl-CoA  (cytosol)
   Genes: EGBHEG_13825 or EGBHEG_24725

28. (S)-3-Hydroxybutanoyl-CoA:NAD+ oxidoreductase, EC 1.1.1.35
   NAD + (S)-3-Hydroxybutyryl-CoA ⇌ H+ + NADH + Acetoacetyl-CoA  (cytosol)
   Genes: EGBHEG_23535

29. 3alpha,7alpha,24-trihydroxy-5beta-cholestanoyl-CoA:NAD+ oxidoreductase, EC 1.1.1.35
   NAD + 3alpha,7alpha,24-Trihydroxy-5beta-cholestanoyl-CoA ⇌ H+ + NADH + 3alpha,7alpha-Dihydroxy-5beta-24-oxocholestanoyl-CoA  (cytosol)
   Genes: EGBHEG_23535

30. acetyl-CoA C-acyltransferase, putative / 3-ketoacyl-CoA thiolase, putative, EC 2.3.1.9, 2.3.1.16
   CoA + 3alpha,7alpha-Dihydroxy-5beta-24-oxocholestanoyl-CoA → Propionyl-CoA + Chenodeoxyglycocholoyl-CoA  (cytosol)
   Genes: EGBHEG_13825 or EGBHEG_24725

31. 3alpha,7alpha,12alpha,24-tetrahydroxy-5beta-cholestanoyl-CoA:NAD+ oxidoreductase, EC 1.1.1.35
   NAD + 3alpha,7alpha,12alpha,24-Tetrahydroxy-5beta-cholestanoyl-CoA ⇌ H+ + NADH + 3alpha,7alpha,12alpha-Trihydroxy-5beta-24-oxocholestanoyl-CoA  (cytosol)
   Genes: EGBHEG_23535

32. 3alpha,7alpha,12alpha,24-tetrahydroxy-5beta-cholestanoyl-CoA:NAD+ oxidoreductase, EC 1.1.1.35
   NAD + (24R,25R)-3alpha,7alpha,12alpha,24-Tetrahydroxy-5beta-cholestan-26- oyl-CoA ⇌ H+ + NADH + 3alpha,7alpha,12alpha-Trihydroxy-5beta-24-oxocholestanoyl-CoA  (cytosol)
   Genes: EGBHEG_23535

33. (3S)-3-Hydroxyacyl-CoA:NAD+ oxidoreductase, EC 1.1.1.35
   NAD + (Hydroxymethylphenyl)succinyl-CoA ⇌ H+ + NADH + Benzoylsuccinyl-CoA  (cytosol)
   Genes: EGBHEG_23535

34. (S)-3-hydroxyacyl-CoA:NAD+ oxidoreductase, EC 1.1.1.35
   H+ + NADH + 3-Oxoadipyl-CoA → NAD + (3S)-3-Hydroxyadipyl-CoA  (cytosol)
   Genes: EGBHEG_23535

35. 3-hydroxy-5-methylhex-4-enoyl-CoA:NAD+ oxidoreductase, EC 1.1.1.35
   NAD + 3-Hydroxy-5-methylhex-4-enoyl-CoA ⇌ H+ + NADH + 5-Methyl-3-oxo-4-hexenoyl-CoA  (cytosol)
   Genes: EGBHEG_23535

36. 3-hydroxyacyl-CoA dehydrogenase (3-oxooctadecanoyl-CoA), EC 1.1.1.35
   NAD + (S)-3-Hydroxyoctadecanoyl-CoA → H+ + NADH + 3-Oxostearoyl-CoA  (cytosol)
   Genes: EGBHEG_23535

37. 3-ketoacyl-CoA thiolase, EC 2.3.1.9, 2.3.1.16
   CoA + 3-Oxostearoyl-CoA → H+ + Acetyl-CoA + Palmitoyl-CoA  (cytosol)
   Genes: EGBHEG_13825 or EGBHEG_24725

38. 3-Hydroxy-2-methylpropanoate:NAD+ oxidoreductase, EC 1.1.1.35
   NAD + (2R)-3-hydroxy-2-methylpropanoate ⇌ H+ + NADH + (2S)-2-methyl-3-oxopropanoate  (cytosol)
   Genes: EGBHEG_23535

Genes: EGBHEG_13825, EGBHEG_24725, EGBHEG_23535

Subsystem: 4-hydroxybenzoate biosynthesis III (plants)